# Cardiolipin Biosynthesis CL(i-13:0/14:0/21:0/25:0) (SMP0310558, PW316215)

Organism: Mus musculus
Category: Metabolite Pathway / Metabolic
Propagated by homology from PW233163

## Reactions among these elements
1. Dihydroxyacetone phosphate + NADH => Glycerol 3-phosphate + NAD; catalysed by Glycerol-3-phosphate dehydrogenase [NAD(+)], cytoplasmic (Gpd1)
2. Isotridecanoyl-CoA + Glycerol 3-phosphate => Coenzyme A + LysoPA(i-13:0/0:0); catalysed by Glycerol-3-phosphate acyltransferase

## Proteins
Glycerol-3-phosphate dehydrogenase [NAD(+)], cytoplasmic (Gpd1, P13707); Glycerol-3-phosphate dehydrogenase [NAD(+)], cytoplasmic (Gpd1, Q5DTS5); 1-Acyl-sn-glycerol-3-phosphate acyltransferase epsilon (Agpat5, Q9D1E8); 1-acyl-sn-glycerol-3-phosphate acyltransferase epsilon (Agpat5, Q8CGN6); Phosphatidate cytidylyltransferase 2 (Cds2, Q99L43); Phosphatidate cytidylyltransferase 2 (Cds2, Q6NSU1); CDP-diacylglycerol--glycerol-3-phosphate 3-phosphatidyltransferase, mitochondrial (Pgs1, Q8BHF7); CDP-diacylglycerol--glycerol-3-phosphate 3-phosphatidyltransferase, mitochondrial (Pgs1, Q8R4R7); Phosphatidylglycerophosphatase and protein-tyrosine phosphatase 1 (Ptpmt1, Q66GT5); Phosphatidylglycerophosphatase and protein-tyrosine phosphatase 1 (Ptpmt1, Q9D622); Glycerol-3-phosphate acyltransferase; Cardiolipin synthase

## Genes in the diagram
Gpam, Crls1

## Metabolites
Coenzyme A; Cytidine monophosphate; Cytidine triphosphate; Dihydroxyacetone phosphate; Glycerol 3-phosphate; Hydrogen Ion; Isotridecanoyl-CoA; LysoPA(i-13:0/0:0); NAD; NADH; PG(16:0/16:0); Phosphate; Pyrophosphate; Tetradecanoyl-CoA ; Water

## Description
Cardiolipin (CL) is an important component of the inner mitochondrial membrane where it constitutes about 20% of the total lipid composition. It is essential for the optimal function of numerous enzymes that are involved in mitochondrial energy metabolism (Wikipedia). Cardiolipin biosynthesis occurs mainly in the mitochondria, but there also exists an alternative synthesis route for CDP-diacylglycerol that takes place in the endoplasmic reticulum. This second route may supplement this pathway. All membrane-localized enzymes are coloured dark green in the image. First, dihydroxyacetone phosphate (or glycerone phosphate) from glycolysis is used by the cytosolic enzyme glycerol-3-phosphate dehydrogenase [NAD(+)] to synthesize sn-glycerol 3-phosphate. Second, the mitochondrial outer membrane enzyme glycerol-3-phosphate acyltransferase esterifies an acyl-group to the sn-1 position of sn-glycerol 3-phosphate to form 1-acyl-sn-glycerol 3-phosphate (lysophosphatidic acid or LPA). Third, the enzyme 1-acyl-sn-glycerol-3-phosphate acyltransferase converts LPA into phosphatidic acid (PA or 1,2-diacyl-sn-glycerol 3-phosphate) by esterifying an acyl-group to the sn-2 position of the glycerol backbone. PA is then transferred to the inner mitochondrial membrane to continue cardiolipin synthesis. Fourth, magnesium-dependent phosphatidate cytidylyltransferase catalyzes the conversion of PA into CDP-diacylglycerol. Fifth, CDP-diacylglycerol--glycerol-3-phosphate 3-phosphatidyltransferase synthesizes phosphatidylglycerophosphate (PGP). Sixth, phosphatidylglycerophosphatase and protein-tyrosine phosphatase dephosphorylates PGP to form phosphatidylglycerol (PG). Last, cardiolipin synthase catalyzes the synthesis of cardiolipin by transferring a phosphatidyl group from a second CDP-diacylglycerol to PG. It requires a divalent metal cation cofactor.

## References
PMID 3027100, PMID 3755721, PMID 3015943, PMID 1721057, PMID 16682971, PMID 16141072